# Pyruvate metabolism - Stenotrophomonas maltophilia R551-3
KEGG pathway smt00620
Organism: Stenotrophomonas maltophilia R551-3 (Prokaryotes > Bacteria > other Gammaproteobacteria > Stenotrophomonas)
The steps and any description are KEGG's general ones. This genome's genes are matched to them by orthology.
Class: Metabolism > Carbohydrate metabolism

Pyruvate oxidation, pyruvate => acetyl-CoA (module M00307, complete in this genome):
(1) Pyruvate + Thiamin diphosphate => 2-(alpha-Hydroxyethyl)thiamine diphosphate. Pyruvate + Thiamin diphosphate <=> 2-(alpha-Hydroxyethyl)thiamine diphosphate + CO2 (R00014, EC 1.2.4.1). Catalysed by pyruvate dehydrogenase E1 component: Smal_0365, Smal_1488.
(2) 2-(alpha-Hydroxyethyl)thiamine diphosphate + Enzyme N6-(lipoyl)lysine <=> [Dihydrolipoyllysine-residue acetyltransferase] S-acetyldihydrolipoyllysine + Thiamin diphosphate (R03270, EC 1.2.4.1). Catalysed by pyruvate dehydrogenase E1 component: Smal_0365, Smal_1488.
(3) [Dihydrolipoyllysine-residue acetyltransferase] S-acetyldihydrolipoyllysine <=> Acetyl-CoA + Enzyme N6-(dihydrolipoyl)lysine. Acetyl-CoA + Enzyme N6-(dihydrolipoyl)lysine <=> CoA + [Dihydrolipoyllysine-residue acetyltransferase] S-acetyldihydrolipoyllysine (R02569, EC 2.3.1.12). Catalysed by pyruvate dehydrogenase E2 component (dihydrolipoyllysine-residue acetyltransferase): Smal_3521.
* Alternative to steps 1-3: Pyruvate => Acetyl-CoA. Pyruvate + CoA + NAD+ <=> Acetyl-CoA + CO2 + NADH + H+ (R00209, EC 1.2.1.104). Catalysed by pyruvate dehydrogenase E1 component: Smal_0365, Smal_1488; dihydrolipoyl dehydrogenase: Smal_2632, Smal_3520; pyruvate dehydrogenase E2 component (dihydrolipoyllysine-residue acetyltransferase): Smal_3521.
(4) Enzyme N6-(dihydrolipoyl)lysine <=> Enzyme N6-(lipoyl)lysine. Enzyme N6-(dihydrolipoyl)lysine + NAD+ <=> Enzyme N6-(lipoyl)lysine + NADH + H+ (R07618, EC 1.8.1.4). Catalysed by dihydrolipoyl dehydrogenase: Smal_2632, Smal_3520.

CAM (Crassulacean acid metabolism), dark (module M00168, complete in this genome):
(1) Phosphoenolpyruvate + CO2 => Oxaloacetate. Orthophosphate + Oxaloacetate <=> H2O + Phosphoenolpyruvate + CO2 (R00345, EC 4.1.1.31). Catalysed by phosphoenolpyruvate carboxylase: Smal_0628.
(2) Oxaloacetate <=> (S)-Malate. (S)-Malate + NAD+ <=> Oxaloacetate + NADH + H+ (R00342, EC 1.1.1.37). Catalysed by malate dehydrogenase: Smal_0790.

Further reactions:
* (S)-Malate <=> Pyruvate + CO2. (S)-Malate + NADP+ <=> Pyruvate + CO2 + NADPH + H+ (R00216, EC 1.1.1.40). Catalysed by malate dehydrogenase (oxaloacetate-decarboxylating)(NADP+): Smal_3352.
* Pyruvate <=> Phosphoenolpyruvate. ATP + Pyruvate + H2O <=> AMP + Phosphoenolpyruvate + Orthophosphate (R00199, EC 2.7.9.2). Catalysed by pyruvate, water dikinase: Smal_2422.
* Phosphoenolpyruvate => Pyruvate. ATP + Pyruvate <=> ADP + Phosphoenolpyruvate (R00200, EC 2.7.1.40). Catalysed by pyruvate kinase: Smal_3214.
* Acetate <=> Acetyl adenylate. ATP + Acetate <=> Diphosphate + Acetyl adenylate (R00316, EC 6.2.1.1). Catalysed by acetyl-CoA synthetase: Smal_3974.
* Acetyl adenylate <=> Acetyl-CoA. Acetyl adenylate + CoA <=> AMP + Acetyl-CoA (R00236, EC 6.2.1.1). Catalysed by acetyl-CoA synthetase: Smal_3974.
* Acetyl-CoA => Acetoacetyl-CoA. 2 Acetyl-CoA <=> CoA + Acetoacetyl-CoA (R00238, EC 2.3.1.9). Catalysed by acetyl-CoA C-acetyltransferase: Smal_0128, Smal_2955.
* Acetyl-CoA => (S)-Malate. (S)-Malate + CoA <=> Acetyl-CoA + H2O + Glyoxylate (R00472, EC 2.3.3.9). Catalysed by malate synthase: Smal_0188.
* Pyruvate => Acetate. Pyruvate + Ubiquinone + H2O <=> Acetate + Ubiquinol + CO2 (R03145, EC 1.2.5.1). Catalysed by pyruvate dehydrogenase (quinone): Smal_3149.
* Acetate <=> Acetyl-CoA. Succinyl-CoA + Acetate <=> Acetyl-CoA + Succinate (R10343, EC 2.8.3.18). Catalysed by succinyl-CoA:acetate CoA-transferase: Smal_0350.
* Acetyl-CoA => Malonyl-CoA. ATP + Acetyl-CoA + HCO3- <=> ADP + Orthophosphate + Malonyl-CoA (R00742, EC 6.4.1.2). Catalysed by acetyl-CoA carboxylase, biotin carboxylase subunit: Smal_3649; acetyl-CoA carboxylase carboxyl transferase subunit alpha: Smal_1249; acetyl-CoA carboxylase carboxyl transferase subunit beta: Smal_2840; acetyl-CoA carboxylase biotin carboxyl carrier protein: Smal_3648.
* Acetyl-CoA => alpha-Isopropylmalate. alpha-Isopropylmalate + CoA <=> Acetyl-CoA + 3-Methyl-2-oxobutanoic acid + H2O (R01213, EC 2.3.3.13). Catalysed by 2-isopropylmalate synthase: Smal_3332.
* Pyruvate <=> (R)-Lactate. (R)-Lactate + Quinone <=> Pyruvate + Hydroquinone (R11591, EC 1.1.5.12). Catalysed by D-lactate dehydrogenase (quinone): Smal_2359.
* (R)-Lactate <=> Pyruvate. (R)-Lactate + NAD+ <=> Pyruvate + NADH + H+ (R00704, EC 1.1.1.28). Catalysed by D-lactate dehydrogenase (quinone): Smal_2359; D-lactate dehydrogenase: Smal_1136.
* Phosphoenolpyruvate => Pyruvate. Nucleoside triphosphate + Pyruvate <=> NDP + Phosphoenolpyruvate (R02320, EC 2.7.1.40). Catalysed by pyruvate kinase: Smal_3214.
* (S)-Malate <=> Fumarate. (S)-Malate <=> Fumarate + H2O (R01082, EC 4.2.1.2). Catalysed by fumarate hydratase, class I: Smal_2655; fumarate hydratase, class II: Smal_2626.
* (S)-Malate <=> Oxaloacetate. (S)-Malate + FAD <=> Oxaloacetate + FADH2 (R01257, EC 1.1.5.4). Catalysed by malate dehydrogenase (quinone): Smal_1083.
* (S)-Lactate => Pyruvate. (S)-Lactate + 2 Ferricytochrome c <=> Pyruvate + 2 Ferrocytochrome c + 2 H+ (R00196, EC 1.1.2.3). Catalysed by L-lactate dehydrogenase (cytochrome): Smal_2360.
* Ethanol <=> Acetaldehyde. Ethanol + NADP+ <=> Acetaldehyde + NADPH + H+ (R00746, EC 1.1.1.2). Catalysed by alcohol dehydrogenase (NADP+): Smal_3396.
* Ethanol <=> Acetaldehyde. Ethanol + NAD+ <=> Acetaldehyde + NADH + H+ (R00754, EC 1.1.1.1). Catalysed by S-(hydroxymethyl)glutathione dehydrogenase / alcohol dehydrogenase: Smal_3387; alcohol dehydrogenase, propanol-preferring: Smal_0028.
* (R)-S-Lactoylglutathione => (R)-Lactate. (R)-S-Lactoylglutathione + H2O <=> Glutathione + (R)-Lactate (R01736, EC 3.1.2.6). Catalysed by hydroxyacylglutathione hydrolase: Smal_0842.
* Methylglyoxal => (R)-Lactate. (R)-Lactate <=> Methylglyoxal + H2O (R09796, EC 4.2.1.130). Catalysed by D-lactate dehydratase / protein deglycase: Smal_1576.
* (R)-S-Lactoylglutathione <=> Methylglyoxal. (R)-S-Lactoylglutathione <=> Glutathione + Methylglyoxal (R02530, EC 4.4.1.5). Catalysed by lactoylglutathione lyase: Smal_3496.

Other genes on the map:
* Smal_2855: D-isomer specific 2-hydroxyacid dehydrogenase NAD-binding [K00090; EC 1.1.1.79, 1.1.1.81, 1.1.1.215]

Compounds on the reference map, across all species:
Pyruvate; Acetyl-CoA; Acetate; Oxaloacetate; Succinate; Formate; Thiamin diphosphate; Phosphoenolpyruvate; Malonyl-CoA; Acetaldehyde; Fumarate; (S)-Malate; (S)-Lactate; Acetyl phosphate; (R)-Lactate; Acetoacetyl-CoA; (S)-Lactaldehyde; Ethanol; Methylglyoxal; (R)-Lactaldehyde; (R)-2-Hydroxybutane-1,2,4-tricarboxylate; (R)-2-Ethylmalate; alpha-Isopropylmalate; Acetylenedicarboxylate; (R)-S-Lactoylglutathione; 2-Hydroxyethylenedicarboxylate; 2-(alpha-Hydroxyethyl)thiamine diphosphate; Acetyl adenylate; 2-Propylmalate; Enzyme N6-(lipoyl)lysine; Enzyme N6-(dihydrolipoyl)lysine; [Dihydrolipoyllysine-residue acetyltransferase] S-acetyldihydrolipoyllysine

Modules complete in this genome:
* CAM (Crassulacean acid metabolism), dark (M00168)
* Pyruvate oxidation, pyruvate => acetyl-CoA (M00307)

Related pathways:
* Glycolysis / Gluconeogenesis; Citrate cycle (TCA cycle); Fatty acid biosynthesis; Alanine, aspartate and glutamate metabolism; Glycine, serine and threonine metabolism; Valine, leucine and isoleucine biosynthesis; Lysine biosynthesis; Glyoxylate and dicarboxylate metabolism; Propanoate metabolism; Butanoate metabolism; Nicotinate and nicotinamide metabolism
